Arginine and proline metabolism in Escherichia coli SMS 3 5
Subsystem of AGORA2 Escherichia coli SMS 3 5, a genome-scale metabolic model of Escherichia coli SMS 3 5, version 2.01. It holds 35 reactions and 30 genes.

1. 5-deoxyadenosine nuclosidase
   5-Deoxyadenosine + H2O => 5-deoxyribose + Adenine  (cytosol)

2. Trans-aconitate methyltransferase, EC 2.1.1.144
   trans-Aconitate + S-Adenosyl-L-methionine => E-3-carboxy-2-pentenedioate 6-methyl ester + S-Adenosyl-L-homocysteine  (cytosol)
   Genes: ECSMS35_RS08360
   MetaNetX MNXR441

3. acetylornithine transaminase, EC 2.6.1.11
   N(2)-acetyl-L-ornithine + 2-Oxoglutarate <=> 2-acetamido-5-oxopentanoate + L-glutamate  (cytosol)
   Genes: 439855.1.4532_7.peg
   MetaNetX MNXR30610

4. glutamate 5-kinase, EC 2.7.2.11
   ATP + L-glutamate => ADP + L-Glutamate 5-phosphate  (cytosol)
   Genes: 439855.1.466.peg
   MetaNetX MNXR32778

5. Glutamate-5-semialdehyde dehydrogenase, reversible, EC 1.2.1.41
   L-Glutamate 5-phosphate + H+ + NADPH <=> L-Glutamate 5-semialdehyde + NADP+ + phosphate  (cytosol)
   Genes: 439855.1.467.peg
   MetaNetX MNXR2454

6. ornithine transacetylase, EC 2.3.1.35
   N(2)-acetyl-L-ornithine + L-glutamate <=> N-acetyl-L-glutamate(2-) + Ornithine  (cytosol)
   Genes: 439855.1.4531_17.peg
   MetaNetX MNXR32051

7. acetylglutamate kinase, EC 2.7.2.8
   N-acetyl-L-glutamate(2-) + ATP => N-acetyl-L-gamma-glutamyl phosphate(3-) + ADP  (cytosol)
   Genes: ECSMS35_RS22185
   MetaNetX MNXR382

8. Adenosylmethionine Decarboxylase, EC 4.1.1.50
   S-Adenosyl-L-methionine + H+ => S-Adenosylmethioninamine + CO2  (cytosol)
   Genes: ECSMS35_RS00665
   Rhea 15984; KEGG R00178; MetaNetX MNXR95455

9. allophanate hydrolase, EC 3.5.1.54
   Allophanate + H2O + 3 H+ => 2 CO2 + 2 Ammonium  (cytosol)
   Genes: ECSMS35_RS03595 and ECSMS35_RS03590
   MetaNetX MNXR81667

10. amidase, EC 3.5.1.4
   4-Guanidinobutanamide + H2O => 4-Guanidinobutanoate + Ammonium  (cytosol)
   Genes: ECSMS35_RS01150
   MetaNetX MNXR81677

11. amidase, EC 3.5.1.4
   H2O + 2-Phenylacetamide => Ammonium + phenylacetate  (cytosol)
   Genes: ECSMS35_RS01150
   MetaNetX MNXR81678

12. amidase, EC 3.5.1.4
   Acetamide + H2O => Acetate + Ammonium  (cytosol)
   Genes: ECSMS35_RS01150
   MetaNetX MNXR81680

13. amidase, EC 3.5.1.4
   Acrylamide + H2O => acrylate + Ammonium  (cytosol)
   Genes: ECSMS35_RS01150
   MetaNetX MNXR81681

14. arginine decarboxylase, EC 4.1.1.19
   L-arginine + H+ => agmatinium(2+) + CO2  (cytosol)
   Genes: ECSMS35_RS23035 or ECSMS35_RS15540
   MetaNetX MNXR778

15. agmatinase, EC 3.5.3.11
   agmatinium(2+) + H2O => Putrescine + Urea  (cytosol)
   Genes: ECSMS35_RS15530
   MetaNetX MNXR558

16. Putrescine Transaminase, EC 2.6.1.29
   2-Oxoglutarate + Putrescine => 4-Aminobutanal + L-glutamate  (cytosol)
   Genes: ECSMS35_RS17020
   MetaNetX MNXR32288

17. Arginine succinyltransferase, EC 2.3.1.109
   L-arginine + Succinyl-CoA => CoA + H+ + N2-Succinyl-L-arginine  (cytosol)
   Genes: ECSMS35_RS07305
   MetaNetX MNXR879

18. Succinylarginine dihydrolase, EC 2.6.1.69
   2 H2O + 2 H+ + N2-Succinyl-L-arginine => CO2 + 2 Ammonium + N2-Succinyl-L-ornithine  (cytosol)
   Genes: ECSMS35_RS07315
   MetaNetX MNXR84149

19. Succinylornithine transaminase, EC 2.6.1.81
   2-Oxoglutarate + N2-Succinyl-L-ornithine => L-glutamate + N2-Succinyl-L-glutamate 5-semialdehyde  (cytosol)
   Genes: ECSMS35_RS07300
   MetaNetX MNXR32423

20. Succinylglutamic semialdehyde dehydrogenase, EC 1.2.1.71
   H2O + NAD+ + N2-Succinyl-L-glutamate 5-semialdehyde => 2 H+ + NADH + N2-Succinyl-L-glutamate  (cytosol)
   Genes: ECSMS35_RS07310
   MetaNetX MNXR4831

21. Succinylglutamate desuccinylase, EC 3.5.1.96
   H2O + N2-Succinyl-L-glutamate => L-glutamate + Succinate  (cytosol)
   Genes: ECSMS35_RS07320
   MetaNetX MNXR32394

22. Carbamate kinase
   ATP + CO2 + Ammonium => ADP + Carbamoyl phosphate + 2 H+  (cytosol)
   Genes: ECSMS35_RS01770 or ECSMS35_RS21180 or ECSMS35_RS02805

23. L-Erythro-4-Hydroxyglutamate:2-Oxoglutarate Aminotransferase, EC 2.6.1.1
   2-Oxoglutarate + erythro-4-hydroxy-L-glutamate(1-) => 4-hydroxy-2-oxoglutarate(2-) + L-glutamate  (cytosol)
   Genes: ECSMS35_RS11115
   MetaNetX MNXR33771

24. 2-dehydro-3-deoxy-phosphogluconate aldolase, EC 4.1.2.14
   4-hydroxy-2-oxoglutarate(2-) <=> glyoxylate + Pyruvate  (cytosol)
   Genes: ECSMS35_RS06745 and ECSMS35_RS06745
   MetaNetX MNXR1487

25. gamma-glutamyl-gamma aminobutyric acid dehydrogenase, EC 1.2.1.-
   gamma-glutamyl-gamma-butyraldehyde + H2O + NADP+ <=> gamma-glutamyl-gamma aminobutyric acid + 2 H+ + NADPH  (cytosol)
   Genes: ECSMS35_RS09220
   MetaNetX MNXR2598

26. Gamma-glutamyl-gamma aminobutyric acid dehydrogenase, NAD, EC 1.2.1.-
   gamma-glutamyl-gamma-butyraldehyde + H2O + NAD+ <=> gamma-glutamyl-gamma aminobutyric acid + 2 H+ + NADH  (cytosol)
   Genes: ECSMS35_RS09220
   MetaNetX MNXR85589

27. methylthioadenosine nucleosidase, EC 3.2.2.16
   5-Methylthioadenosine + H2O => 5-Methylthio-D-ribose + Adenine  (cytosol)
   Genes: ECSMS35_RS00865 and ECSMS35_RS00865
   MetaNetX MNXR3638

28. L-ProlineNADP+ 5-oxidoreductase, EC 1.5.1.2
   NADP+ + L-proline <=> 1-Pyrroline-5-carboxylate + 2 H+ + NADPH  (cytosol)
   Genes: ECSMS35_RS02075
   MetaNetX MNXR7299

29. L-ProlineNAD+ 5-Oxidoreductase, EC 1.5.1.2, 1.5.99.8
   NAD+ + L-proline => 1-Pyrroline-5-carboxylate + 2 H+ + NADH  (cytosol)
   Genes: ECSMS35_RS02075
   Rhea 14108; KEGG R01248; MetaNetX MNXR102303

30. Proline Dehydrogenase, EC 1.5.-.-, 1.5.99.8
   FAD + L-proline => 1-Pyrroline-5-carboxylate + FADH2 + H+  (cytosol)
   Genes: ECSMS35_RS10695
   KEGG R10507; MetaNetX MNXR103187

31. Proline dehydrogenase (trans-4-Hydroxy-L-proline), EC 1.5.99.8
   trans-4-hydroxy-L-proline + FAD <=> L-1-Pyrroline-3-hydroxy-5-carboxylate + FADH2 + H+  (cytosol)
   Genes: ECSMS35_RS10695
   MetaNetX MNXR85051

32. Glutathionylspermidine amidase, EC 3.5.1.78
   Glutathionylspermidine + H2O => Reduced glutathione + Spermidine  (cytosol)
   Genes: ECSMS35_RS16540
   MetaNetX MNXR2822

33. Glutathionylspermidine synthetase, EC 6.3.1.8
   ATP + Reduced glutathione + Spermidine => ADP + Glutathionylspermidine + H+ + phosphate  (cytosol)
   Genes: ECSMS35_RS16540
   MetaNetX MNXR2823

34. Spermidine acetyltransferase, EC 2.3.1.57
   Acetyl-CoA + Spermidine => N(1)-acetylspermidinium(2+) + CoA + H+  (cytosol)
   Genes: ECSMS35_RS08175
   MetaNetX MNXR104491

35. Spermidine acetyltransferase (N8), EC 2.3.1.57, 2.6.1.29
   Acetyl-CoA + Spermidine => CoA + H+ + N(8)-acetylspermidinium(2+)  (cytosol)
   Genes: ECSMS35_RS08175
   MetaNetX MNXR104492